820.5511 (emmamglass/PATHGENN): beta-Alanine metabolism
Organism: Bacteroides uniformis
4 reactions and 6 genes.
The model file names no subsystems; reactions are grouped by the subsystem or pathway that their identifiers have in BiGG, VMH, KEGG or MetaCyc, so a group may be only a fragment of its pathway.
Gene identifiers with a prefix, such as dex:HWD60_13890, appear to be sequence matches in KEGG and can belong to other species.

reaction | equation | compartment | EC | gene rule | PMID
3-Hydroxypropionyl-CoA hydro-lyase | 3-Hydroxypropanoyl-CoA <-> Acrylyl-CoA + H2O | cytosol | 4.2.1.116, 4.2.1.17 | dex:HWD60_13890 | -
Propanoyl-Coa:(Acceptor) 2,3-Oxidoreductase | Acrylyl-CoA + FADH2 -> FAD + Propionyl-CoA | cytosol | 1.3.99.3 | dml:Dmul_11600 or laj:A0128_11770 | -
L-Aspartate 1-Carboxy-Lyase (Beta-Alanine-Forming) | L-Aspartate + H+ -> beta-Alanine + CO2 | cytosol | 4.1.1.11, 4.1.1.15 | bun:Bun01g_17350 or bun:Bun01g_30470 | -
Pantoate:Beta-Alanine Ligase (Amp-Forming) | ATP + beta-Alanine + Pantoate -> PPi + AMP + 2 H+ + PAN | cytosol | 6.3.2.1 | bun:Bun01g_17340 | -

Genes: dex:HWD60_13890, bun:Bun01g_17350, bun:Bun01g_30470, bun:Bun01g_17340, dml:Dmul_11600, laj:A0128_11770